One subsystem of Escherichia coli 042 (maitevs/proyecto_redes), a genome-scale metabolic model of Escherichia coli 042: 3 reactions and 1 gene.
The model file names no subsystems; reactions are grouped by the subsystem or pathway that their identifiers have in BiGG, VMH, KEGG or MetaCyc, so a group may be only a fragment of its pathway.

1. 3-fluorocyclohexadiene-cis,cis-1,2-diol-1-carboxylate:NAD+oxidoreductase (decarboxylating)
   3-Fluorocyclohexadiene-cis,cis-1,2-diol-1-carboxylate + NAD+ -> 3-Fluorocatechol + CO2 + NADH  (cytosol)
   Genes: WP_000347637.1

2. 4-fluorocyclohexadiene-cis,cis-1,2-diol-1-carboxylate:NAD+oxidoreductase (decarboxylating)
   4-Fluorocyclohexadiene-cis,cis-1,2-diol-1-carboxylate + NAD+ <-> 4-Fluorocatechol + CO2 + NADH  (cytosol)
   Genes: WP_000347637.1

3. 5-Fluorocyclohexadiene-cis,cis-1,2-diol-1-carboxylate:NAD+oxidoreductase (decarboxylating)
   5-Fluorocyclohexadiene-cis,cis-1,2-diol-1-carboxylate + NAD+ <-> 4-Fluorocatechol + CO2 + NADH  (cytosol)
   Genes: WP_000347637.1

Subsystem: Fluorobenzoate degradation